iCTH775 (maranasgroup/iCTH669): Biotin metabolism
Organism: an organism or community that the file does not name
10 reactions and 6 genes.
The model file names no subsystems; reactions are grouped by the subsystem or pathway that their identifiers have in BiGG, VMH, KEGG or MetaCyc, so a group may be only a fragment of its pathway.

1. Biotin acetyl CoA carboxylase ligase, EC 6.2.1.11, 6.3.4.9, 6.3.4.10, 6.3.4.11, 6.3.4.15
   ATP_c + biotin -> Biotinyl 5 AMP c + PPi_c  (cytosol)
   Genes: CLO1313_RS00890_CDS_1 [CLO1313_RS00890]

2. s-adenosyl-l-methionine+malonyl-[ACP] o-methyltransferase, EC 2.1.1.197
   S Adenosyl L methionine c + Malonyl acyl carrierprotein c <-> S Adenosyl homocysteine c + Malonyl-[acp] methyl ester  (cytosol)
   Genes: GenBank_biotin_biosynthesis_protein_BioC

3. malonyl-ACP-methyl-ester:malonyl-ACP c-acetyltransferase, EC 2.3.1.179
   Malonyl-[acp] methyl ester + Malonyl acyl carrierprotein c -> CO2_c + 3-Ketoglutaryl-[acp] methyl ester + acyl carrier protein (ACP)  (cytosol)
   Genes: GenBank_3__oxoacyl__acyl__carrier__protein_synthase_2

4. 3-hydroxyglutaryl-acp-methyl-ester:NADP+ oxidoreductase, EC 1.1.1.100
   3-Ketoglutaryl-[acp] methyl ester + NADPH_c + H plus c <-> NADP_c + 3-hydroxyglutaryl-[acp] methyl ester  (cytosol)
   Genes: GenBank_3__oxoacyl__acyl__carrier__protein_reductase

5. 3-hydroxyglutaryl-acp methyl-ester hydro-lyase, EC 1.1.1.100
   3-hydroxyglutaryl-[acp] methyl ester <-> H2O_c + Enoylglutaryl-[acp] methyl ester  (cytosol)
   Genes: GenBank_3__oxoacyl__acyl__carrier__protein_reductase

6. glutaryl-acp-methyl-ester:NADP+ oxidoreductase, EC 1.3.1.10
   Enoylglutaryl-[acp] methyl ester + NADPH_c + 2 H plus c <-> NADP_c + Glutaryl-[acp] methyl ester  (cytosol)
   Genes: GenBank_beta__hydroxyacyl__acyl__carrier__protein_dehydratase_FabZ

7. glutaryl-[acp]-methyl-ester:malonyl-[acyl-carrier protein] C-acyltransferase (decarboxylating), EC 2.3.1.179
   Glutaryl-[acp] methyl ester + Malonyl acyl carrierprotein c -> CO2_c + 3-Ketopimeloyl-[acp] methyl ester + acyl carrier protein (ACP)  (cytosol)
   Genes: GenBank_3__oxoacyl__acyl__carrier__protein_synthase_2

8. 3-hydroxypimeloyl-[acp]-methyl-ester:NADP+ oxidoreductase, EC 1.1.1.100
   3-Ketopimeloyl-[acp] methyl ester + NADPH_c + H plus c <-> 3-Hydroxypimeloyl-[acp] methyl ester + NADP_c  (cytosol)
   Genes: GenBank_3__oxoacyl__acyl__carrier__protein_reductase

9. 3-hydroxypimeloyl-[acp]-methyl-ester hydro-lyase, EC 4.2.1.59
   3-Hydroxypimeloyl-[acp] methyl ester <-> Enoylpimeloyl-[acp] methyl ester + H2O_c  (cytosol)
   Genes: GenBank_beta__hydroxyacyl__acyl__carrier__protein_dehydratase_FabZ

10. pimelyl-[acyl-carrier protein]-methyl-ester:NADP+ oxidoreductase, EC 1.3.1.10
   Enoylpimeloyl-[acp] methyl ester + NADPH_c + 2 H plus c <-> Pimeloyl-[acyl-carrier protein] methyl ester + NADP_c  (cytosol)
   Genes: GenBank_short__chain_dehydrogenase/reductase_SDR

Genes: CLO1313_RS00890_CDS_1, GenBank_biotin_biosynthesis_protein_BioC, GenBank_3__oxoacyl__acyl__carrier__protein_synthase_2, GenBank_3__oxoacyl__acyl__carrier__protein_reductase, GenBank_beta__hydroxyacyl__acyl__carrier__protein_dehydratase_FabZ, GenBank_short__chain_dehydrogenase/reductase_SDR